One subsystem of SRR22360817_bin.27 (ParkinsonLab/Chicken_microbiome), a genome-scale metabolic model of an organism or community that the file does not name: 30 reactions and 1 gene.

1. Galactosylglycerol galactohydrolase, EC 3.2.1.22
   H2O + Galactosylglycerol -> Glycerol + Galactose  (cytosol)
   Genes: k141_67278_2560_650

2. 3-O-alpha-D-Galactosyl-1D-myo-inositol galactohydrolase, EC 3.2.1.22
   H2O + Galactinol -> Galactose + L-Inositol  (cytosol)
   Genes: k141_67278_2560_650

3. Epimelibiose galactohydrolase, EC 3.2.1.22
   H2O + Epimelibiose -> Galactose + D-Mannose  (cytosol)
   Genes: k141_67278_2560_650

4. Melibiitol galactohydrolase, EC 3.2.1.22
   H2O + Melibiitol -> Galactose + Sorbitol  (cytosol)
   Genes: k141_67278_2560_650

5. a-galactosidase (stachyose), EC 3.2.1.22
   H2O + Stachyose -> Galactose + Melitose  (cytosol)
   Genes: k141_67278_2560_650

6. Raffinose galactohydrolase, EC 3.2.1.22
   H2O + Melitose -> Sucrose + Galactose  (cytosol)
   Genes: k141_67278_2560_650

7. Raffinose galactohydrolase, EC 3.2.1.22
   H2O + Melitose -> Sucrose + beta D-Galactose  (cytosol)
   Genes: k141_67278_2560_650

8. Raffinose galactohydrolase, EC 3.2.1.22
   H2O + Melitose -> Sucrose + alpha-D-Galactose  (cytosol)
   Genes: k141_67278_2560_650

9. alpha-galactosidase, putative / melibiase, putative / alpha-D-galactoside galactohydrolase, putative, EC 3.2.1.22
   H2O + Digalactosylceramide <-> Galactose + Cerebroside  (cytosol)
   Genes: k141_67278_2560_650

10. alpha-galactosidase, putative / melibiase, putative / alpha-D-galactoside galactohydrolase, putative, EC 3.2.1.22
   H2O + DGDG <-> Galactose + MGDG  (cytosol)
   Genes: k141_67278_2560_650

11. rxn03838, EC 3.2.1.22
   H2O + Manninotriose -> Melibiose + Galactose  (cytosol)
   Genes: k141_67278_2560_650

12. melibiose galactohydrolase, EC 3.2.1.22
   H2O + Melibiose -> D-Glucose + Galactose  (cytosol)
   Genes: k141_67278_2560_650

13. alpha-D-galactosidase, EC 3.2.1.22
   H2O + Melibiose -> beta-D-Glucose + alpha-D-Galactose  (cytosol)
   Genes: k141_67278_2560_650

14. melibiose galactohydrolase, EC 3.2.1.22
   H2O + Melibiose -> ALPHA-D-GLUCOSE + alpha-D-Galactose  (cytosol)
   Genes: k141_67278_2560_650

15. Digalactosylceramide galactohydrolase, EC 3.2.1.22
   H2O + Digalactosylceramide -> Galactose + Cerebroside  (cytosol)
   Genes: k141_67278_2560_650

16. Digalactosyl-diacylglycerol galactohydrolase, EC 3.2.1.22
   H2O + DGDG -> Galactose + MGDG  (cytosol)
   Genes: k141_67278_2560_650

17. Galactosylglycerol galactohydrolase, EC 3.2.1.22
   H2O + Galactosylglycerol -> Glycerol + beta D-Galactose  (cytosol)
   Genes: k141_67278_2560_650

18. Galactosylglycerol galactohydrolase, EC 3.2.1.22
   H2O + Galactosylglycerol -> Glycerol + alpha-D-Galactose  (cytosol)
   Genes: k141_67278_2560_650

19. 1-alpha-D-Galactosyl-myo-inositol galactohydrolase, EC 3.2.1.22
   H2O + Galactinol -> L-Inositol + beta D-Galactose  (cytosol)
   Genes: k141_67278_2560_650

20. 1-alpha-D-Galactosyl-myo-inositol galactohydrolase, EC 3.2.1.22
   H2O + Galactinol -> L-Inositol + alpha-D-Galactose  (cytosol)
   Genes: k141_67278_2560_650

21. Epimelibiose galactohydrolase, EC 3.2.1.22
   H2O + Epimelibiose -> alpha-D-Galactose + ALPHA-D-MANNOSE  (cytosol)
   Genes: k141_67278_2560_650

22. Melibiitol galactohydrolase, EC 3.2.1.22
   H2O + Melibiitol -> Sorbitol + beta D-Galactose  (cytosol)
   Genes: k141_67278_2560_650

23. Melibiitol galactohydrolase, EC 3.2.1.22
   H2O + Melibiitol -> Sorbitol + alpha-D-Galactose  (cytosol)
   Genes: k141_67278_2560_650

24. R03634, EC 3.2.1.22
   H2O + Stachyose -> Melitose + beta D-Galactose  (cytosol)
   Genes: k141_67278_2560_650

25. R03634, EC 3.2.1.22
   H2O + Stachyose -> Melitose + alpha-D-Galactose  (cytosol)
   Genes: k141_67278_2560_650

26. Digalactosylceramide galactohydrolase, EC 3.2.1.22
   H2O + Digalactosylceramide -> Cerebroside + beta D-Galactose  (cytosol)
   Genes: k141_67278_2560_650

27. Digalactosylceramide galactohydrolase, EC 3.2.1.22
   H2O + Digalactosylceramide -> Cerebroside + alpha-D-Galactose  (cytosol)
   Genes: k141_67278_2560_650

28. Digalactosyl-diacylglycerol galactohydrolase, EC 3.2.1.22
   H2O + 2,3-Di-O-acyl-1-O-(6-O-alpha-D-galactosyl-beta-D-galactosyl)-D- glycerol -> MGDG + beta D-Galactose  (cytosol)
   Genes: k141_67278_2560_650

29. Digalactosyl-diacylglycerol galactohydrolase, EC 3.2.1.22
   H2O + 2,3-Di-O-acyl-1-O-(6-O-alpha-D-galactosyl-beta-D-galactosyl)-D- glycerol -> MGDG + alpha-D-Galactose  (cytosol)
   Genes: k141_67278_2560_650

30. R05549, EC 3.2.1.22
   H2O + Manninotriose -> Melibiose + alpha-D-Galactose  (cytosol)
   Genes: k141_67278_2560_650

Subsystem: melibiose degradation